AGORA2 Escherichia coli KTE101: Fatty acid biosynthesis
Organism: Escherichia coli KTE101
3 reactions and 2 genes.

1. 3-Hydroxy-OPC4-CoA :NAD+ Oxidoreductase
   3-Hydroxy-OPC4-CoA + NAD+ <-> 3-Oxo-OPC4-CoA + H+ + NADH  (cytosol)
   Genes: A1WM_RS09520 or A1WM_RS17010

2. 3-Hydroxy-OPC6-CoA:NAD+ Oxidoreductase
   3-Hydroxy-OPC6-CoA + NAD+ <-> 3-Oxo-OPC6-CoA + H+ + NADH  (cytosol)
   Genes: A1WM_RS09520 or A1WM_RS17010

3. 3-Hydroxy-OPC8-CoA:NAD+ Oxidoreductase
   3-Hydroxy-OPC8-CoA + NAD+ <-> 3-Oxo-OPC8-CoA + H+ + NADH  (cytosol)
   Genes: A1WM_RS09520 or A1WM_RS17010